One subsystem of Path2Models BMID000000140270, a genome-scale metabolic model of Erwinia pyrifoliae (strain Ep1/96): 17 reactions and 14 genes.
The model assigns no subsystems; reactions are grouped by the KEGG pathway of their KEGG reaction, so a group may be only a fragment of its pathway. Arrows are two-way because the pipeline did not curate directions.

- H(+) + H2O + 4-Imidazolone-5-propanoate <=> H(+) + N-formimidoyl-L-glutamate(1-) in the intracellular. 4-imidazolone-5-propanoate amidohydrolase (EC 3.5.2.7), encoded by EpC_23520.
- H2O + N-formimidoyl-L-glutamate(1-) <=> N-formyl-L-glutamate(2-) + NH4(+) in the intracellular. N-Formimino-L-glutamate iminohydrolase (EC 3.5.3.13), encoded by EpC_23530.
- NH4(+) + trans-urocanate <=> L-histidine zwitterion in the intracellular. L-histidine ammonia-lyase (urocanate-forming) (EC 4.3.1.3), encoded by EpC_23560.
- H2O + L-histidinal + NAD(+) <=> 2 H(+) + NADH(2-) + L-histidine zwitterion in the intracellular. L-histidinal:NAD+ oxidoreductase (EC 1.1.1.23), encoded by EpC_14190.
- 2 H(+) + NADH(2-) + imidazole-4-acetate <=> imidazole-4-acetaldehyde + H2O + NAD(+) in the intracellular. Imidazole acetaldehyde:NAD+ oxidoreductase (EC 1.2.1.3), encoded by EpC_15180.
- H(+) + NADH(2-) + L-histidinal <=> L-histidinol(1+) + NAD(+) in the intracellular. L-Histidinol:NAD+ oxidoreductase (EC 1.1.1.23), encoded by EpC_14190.
- L-histidinol(1+) + phosphate <=> L-histidinol phosphate(1-) + H2O in the intracellular. L-Histidinol-phosphate phosphohydrolase (EC 3.1.3.15), encoded by EpC_14170.
- 3-(imidazol-4-yl)-2-oxopropyl phosphate(2-) + L-glutamate <=> L-histidinol phosphate(1-) + 2-oxoglutarate in the intracellular. 5-Amino-2-oxopentanoate:2-oxoglutarate aminotransferase (EC 2.6.1.9), encoded by EpC_14180.
- H2O + N-formimidoyl-L-glutamate(1-) <=> formamide + L-glutamate in the intracellular. N-Formimino-L-glutamate formiminohydrolase (EC 3.5.3.8), encoded by EpC_23510.
- H(+) + D-erythro-1-(imidazol-4-yl)glycerol 3-phosphate(2-) + 5-amino-1-(5-phospho-D-ribosyl)imidazole-4-carboxamide(2-) + L-glutamate <=> 5-[(5-phospho-1-deoxy-D-ribulos-1-ylimino)methylamino]-1-(5-phospho-D-ribosyl)imidazole-4-carboxamide + L-glutamine zwitterion in the intracellular. R04558 (EC 2.4.2.-, 4.1.3.-), encoded by EpC_14140 or EpC_14160.
- 1-(5-phospho-D-ribosyl)-5-[(5-phospho-D-ribosylamino)methylideneamino]imidazole-4-carboxamide(4-) <=> 5-[(5-phospho-1-deoxy-D-ribulos-1-ylimino)methylamino]-1-(5-phospho-D-ribosyl)imidazole-4-carboxamide in the intracellular. N-(5'-Phospho-D-ribosylformimino)-5-amino-1- (5''-phospho-D-ribosyl)-4-imidazolecarboxamide ketol-isomerase (EC 5.3.1.16), encoded by EpC_14150.
- L-glutamate + 5-formimidoyltetrahydrofolate(2-) <=> N-formimidoyl-L-glutamate(1-) + (6S)-5,6,7,8-tetrahydrofolate in the intracellular. 5-Formiminotetrahydrofolate:L-glutamate N-formiminotransferase (EC 2.1.2.5, 4.3.1.4), encoded by EpC_23510.
- H(+) + 4-Imidazolone-5-propanoate <=> H(+) + H2O + trans-urocanate in the intracellular. 4,5-Dihydro-4-oxo-5-imidazolepropanoate hydro-lyase (EC 4.2.1.49), encoded by EpC_23570.
- ATP + 5-phosphoribosyl diphosphate <=> diphosphate(3-) + 1-(5-phospho-D-ribosyl)-ATP in the intracellular. 1-(5-phospho-D-ribosyl)-ATP:diphosphate phospho-alpha-D-ribosyl-transferase (EC 2.4.2.17), encoded by EpC_14200.
- H(+) + diphosphate(3-) + 1-(5-phosphoribosyl)-5'-AMP <=> 1-(5-phospho-D-ribosyl)-ATP + H2O in the intracellular. Phosphoribosyl-ATP pyrophosphohydrolase (EC 3.6.1.31), encoded by EpC_14130.
- 3-(imidazol-4-yl)-2-oxopropyl phosphate(2-) + H2O <=> D-erythro-1-(imidazol-4-yl)glycerol 3-phosphate(2-) in the intracellular. D-erythro-1-(Imidazol-4-yl)glycerol 3-phosphate hydro-lyase (EC 4.2.1.19), encoded by EpC_14170.
- 1-(5-phospho-D-ribosyl)-5-[(5-phospho-D-ribosylamino)methylideneamino]imidazole-4-carboxamide(4-) <=> 1-(5-phosphoribosyl)-5'-AMP + H2O in the intracellular. 1-(5-phospho-D-ribosyl)-AMP 1,6-hydrolase (EC 3.5.4.19), encoded by EpC_14130.

Genes: EpC_23530, EpC_23510, EpC_23520, EpC_23570, EpC_23560, EpC_15180, EpC_14200, EpC_14190, EpC_14170, EpC_14180, EpC_14150, EpC_14130, EpC_14140, EpC_14160

Subsystem: Histidine metabolism